Cardiolipin Biosynthesis CL(i-13:0/21:0/21:0/i-21:0) (SMP0339176, PW344914)

Organism: Mus musculus
Category: Metabolite Pathway / Metabolic
Propagated by homology from PW254839

Description
Cardiolipin (CL) is an important component of the inner mitochondrial membrane where it constitutes about 20% of the total lipid composition. It is essential for the optimal function of numerous enzymes that are involved in mitochondrial energy metabolism (Wikipedia). Cardiolipin biosynthesis occurs mainly in the mitochondria, but there also exists an alternative synthesis route for CDP-diacylglycerol that takes place in the endoplasmic reticulum. This second route may supplement this pathway. All membrane-localized enzymes are coloured dark green in the image. First, dihydroxyacetone phosphate (or glycerone phosphate) from glycolysis is used by the cytosolic enzyme glycerol-3-phosphate dehydrogenase [NAD(+)] to synthesize sn-glycerol 3-phosphate. Second, the mitochondrial outer membrane enzyme glycerol-3-phosphate acyltransferase esterifies an acyl-group to the sn-1 position of sn-glycerol 3-phosphate to form 1-acyl-sn-glycerol 3-phosphate (lysophosphatidic acid or LPA). Third, the enzyme 1-acyl-sn-glycerol-3-phosphate acyltransferase converts LPA into phosphatidic acid (PA or 1,2-diacyl-sn-glycerol 3-phosphate) by esterifying an acyl-group to the sn-2 position of the glycerol backbone. PA is then transferred to the inner mitochondrial membrane to continue cardiolipin synthesis. Fourth, magnesium-dependent phosphatidate cytidylyltransferase catalyzes the conversion of PA into CDP-diacylglycerol. Fifth, CDP-diacylglycerol--glycerol-3-phosphate 3-phosphatidyltransferase synthesizes phosphatidylglycerophosphate (PGP). Sixth, phosphatidylglycerophosphatase and protein-tyrosine phosphatase dephosphorylates PGP to form phosphatidylglycerol (PG). Last, cardiolipin synthase catalyzes the synthesis of cardiolipin by transferring a phosphatidyl group from a second CDP-diacylglycerol to PG. It requires a divalent metal cation cofactor.

Reactions among these elements
1. Dihydroxyacetone phosphate + NADH => Glycerol 3-phosphate + NAD; enzyme: Glycerol-3-phosphate dehydrogenase [NAD(+)], cytoplasmic (Gpd1)
2. Isotridecanoyl-CoA + Glycerol 3-phosphate => Coenzyme A + LysoPA(i-13:0/0:0); enzyme: Glycerol-3-phosphate acyltransferase

Proteins
Glycerol-3-phosphate dehydrogenase [NAD(+)], cytoplasmic (Gpd1, P13707); Glycerol-3-phosphate dehydrogenase [NAD(+)], cytoplasmic (Gpd1, Q5DTS5); 1-Acyl-sn-glycerol-3-phosphate acyltransferase epsilon (Agpat5, Q9D1E8); 1-acyl-sn-glycerol-3-phosphate acyltransferase epsilon (Agpat5, Q8CGN6); Phosphatidate cytidylyltransferase 2 (Cds2, Q99L43); Phosphatidate cytidylyltransferase 2 (Cds2, Q6NSU1); CDP-diacylglycerol--glycerol-3-phosphate 3-phosphatidyltransferase, mitochondrial (Pgs1, Q8BHF7); CDP-diacylglycerol--glycerol-3-phosphate 3-phosphatidyltransferase, mitochondrial (Pgs1, Q8R4R7); Phosphatidylglycerophosphatase and protein-tyrosine phosphatase 1 (Ptpmt1, Q66GT5); Phosphatidylglycerophosphatase and protein-tyrosine phosphatase 1 (Ptpmt1, Q9D622); Glycerol-3-phosphate acyltransferase; Cardiolipin synthase

Genes in the diagram
Gpam, Crls1

Metabolites
Coenzyme A; Cytidine monophosphate; Cytidine triphosphate; Dihydroxyacetone phosphate; Glycerol 3-phosphate; Heneicosanoyl-CoA; Hydrogen Ion; Isotridecanoyl-CoA; LysoPA(i-13:0/0:0); NAD; NADH; PG(16:0/16:0); Phosphate; Pyrophosphate; Water

References
PMID 3027100, PMID 3755721, PMID 3015943, PMID 1721057, PMID 16682971, PMID 16141072